A KEGG organism pathway
Organism: Sulfitobacter sp. S190 (Prokaryotes > Bacteria > Alphaproteobacteria > Sulfitobacter)
Projected from a reference pathway through KEGG orthologs, so not all of it need apply to this organism.
Only part of this genome's gene assignments is listed here.

Reaction sequence 1
1) 3-Phospho-D-glycerate <=> 3-Phosphonooxypyruvate. 3-Phospho-D-glycerate + NAD+ <=> 3-Phosphonooxypyruvate + NADH + H+ (R01513, EC 1.1.1.95). Catalysed by D-3-phosphoglycerate dehydrogenase / 2-oxoglutarate reductase: serA (K3756_17425).
2) 3-Phosphonooxypyruvate <=> O-Phospho-L-serine. O-Phospho-L-serine + 2-Oxoglutarate <=> 3-Phosphonooxypyruvate + L-Glutamate (R04173, EC 2.6.1.52). Catalysed by phosphoserine aminotransferase: K3756_17420.
3) O-Phospho-L-serine => L-Serine. O-Phospho-L-serine + H2O <=> L-Serine + Orthophosphate (R00582, EC 3.1.3.3). Catalysed by phosphoserine phosphatase: serB (K3756_17415).

Reaction sequence 2
1) Choline => Betaine aldehyde. Choline + Acceptor <=> Betaine aldehyde + Reduced acceptor (R01025, EC 1.1.99.1). Catalysed by choline dehydrogenase: betA (K3756_12580).
2) Betaine aldehyde => Betaine. Betaine aldehyde + NAD+ + H2O <=> Betaine + NADH + 2 H+ (R02565, EC 1.2.1.8). Catalysed by betaine-aldehyde dehydrogenase: betB (K3756_12585). Alternatively: Betaine aldehyde + NADP+ + H2O <=> Betaine + NADPH + 2 H+ (R02566, EC 1.2.1.8). Catalysed by betaine-aldehyde dehydrogenase: betB.

Reaction sequence 3
1) Glycine + Lipoylprotein <=> [Protein]-S8-aminomethyldihydrolipoyllysine + CO2 (R03425, EC 1.4.4.2). Catalysed by glycine cleavage system P protein (glycine dehydrogenase): gcvP (K3756_15265).
2) [Protein]-S8-aminomethyldihydrolipoyllysine + Tetrahydrofolate <=> Dihydrolipoylprotein + 5,10-Methylenetetrahydrofolate + Ammonia (R04125, EC 2.1.2.10). Catalysed by glycine cleavage system T protein (aminomethyltransferase): gcvT (K3756_15275).
3) Dihydrolipoylprotein => Lipoylprotein. Dihydrolipoylprotein + NAD+ <=> Lipoylprotein + NADH + H+ (R03815, EC 1.8.1.4). Catalysed by dihydrolipoyl dehydrogenase: lpdA (K3756_09810), lpdA (K3756_13555).
4) From the substrate of step 2: Glycine + Tetrahydrofolate => Ammonia + 5,10-Methylenetetrahydrofolate. Glycine + Tetrahydrofolate + NAD+ <=> 5,10-Methylenetetrahydrofolate + Ammonia + CO2 + NADH + H+ (R01221, EC 1.4.1.27). Catalysed by glycine cleavage system P protein (glycine dehydrogenase): gcvP; dihydrolipoyl dehydrogenase: lpdA; glycine cleavage system T protein (aminomethyltransferase): gcvT.

Reaction sequence 4 (genes listed for only part of it)
1) L-Aspartate => 4-Phospho-L-aspartate. ATP + L-Aspartate <=> ADP + 4-Phospho-L-aspartate (R00480, EC 2.7.2.4). Catalysed by aspartate kinase: K3756_05480.
2) 4-Phospho-L-aspartate => L-Aspartate 4-semialdehyde. L-Aspartate 4-semialdehyde + Orthophosphate + NADP+ <=> 4-Phospho-L-aspartate + NADPH + H+ (R02291, EC 1.2.1.11). Catalysed by aspartate-semialdehyde dehydrogenase: K3756_16645.
3) L-Aspartate 4-semialdehyde <=> L-Homoserine. L-Homoserine + NAD+ <=> L-Aspartate 4-semialdehyde + NADH + H+ (R01773, EC 1.1.1.3). Catalysed by homoserine dehydrogenase: K3756_05970. Alternatively: L-Homoserine + NADP+ <=> L-Aspartate 4-semialdehyde + NADPH + H+ (R01775, EC 1.1.1.3). Catalysed by homoserine dehydrogenase: K3756_05970.
4) L-Homoserine => O-Phospho-L-homoserine. Reaction R01771.
5) O-Phospho-L-homoserine => L-Threonine. O-Phospho-L-homoserine + H2O <=> L-Threonine + Orthophosphate (R01466, EC 4.2.3.1). Catalysed by threonine synthase: thrC (K3756_05380).

Reaction sequence 5 (genes listed for only part of it)
1) Betaine => N,N-Dimethylglycine. Reaction R13016.
2) N,N-Dimethylglycine => Sarcosine. N,N-Dimethylglycine + Tetrahydrofolate + Electron-transferring flavoprotein <=> Sarcosine + 5,10-Methylenetetrahydrofolate + Reduced electron-transferring flavoprotein (R01565, EC 1.5.8.4). Catalysed by dimethylglycine dehydrogenase: K3756_01885, K3756_04910, K3756_09190, K3756_14025, K3756_16365.
3) Sarcosine => Glycine. Sarcosine + H2O + Oxygen <=> Glycine + Formaldehyde + Hydrogen peroxide (R00610, EC 1.5.3.1). Catalysed by sarcosine oxidase, subunit alpha: K3756_11560; sarcosine oxidase, subunit beta: K3756_11575; sarcosine oxidase, subunit delta: K3756_11565; sarcosine oxidase, subunit gamma: K3756_11555. Alternatively: Sarcosine + Tetrahydrofolate + Oxygen <=> Glycine + 5,10-Methylenetetrahydrofolate + Hydrogen peroxide (R12967, EC 1.5.3.24). Catalysed by sarcosine oxidase, subunit alpha: K3756_11560; sarcosine oxidase, subunit beta: K3756_11575; sarcosine oxidase, subunit delta: K3756_11565; sarcosine oxidase, subunit gamma: K3756_11555.
4) Glycine <=> L-Serine. 5,10-Methylenetetrahydrofolate + Glycine + H2O <=> Tetrahydrofolate + L-Serine (R00945, EC 2.1.2.1). Catalysed by glycine hydroxymethyltransferase: K3756_04075.
5) L-Serine => Pyruvate. L-Serine <=> Pyruvate + Ammonia (R00220, EC 4.3.1.17, 4.3.1.19). Catalysed by L-serine dehydratase: K3756_12030; threonine dehydratase: ilvA (K3756_00320), K3756_04425, K3756_16140.

Further reactions
N(gamma)-Acetyldiaminobutyrate => Ectoine. N(gamma)-Acetyldiaminobutyrate <=> H2O + Ectoine (R06979, EC 4.2.1.108). Catalysed by L-ectoine synthase: K3756_13990.
L-Threonine <=> Glycine. L-Threonine <=> Glycine + Acetaldehyde (R00751, EC 4.1.2.48). Catalysed by threonine aldolase: K3756_03800.
Glycine <=> L-2-Amino-3-oxobutanoic acid. Acetyl-CoA + Glycine <=> CoA + L-2-Amino-3-oxobutanoic acid (R00371, EC 2.3.1.29). Catalysed by glycine C-acetyltransferase: K3756_17450.
Glycine <=> Glyoxylate. Glycine + 2-Oxoglutarate <=> Glyoxylate + L-Glutamate (R00372, EC 2.6.1.44). Catalysed by alanine-glyoxylate transaminase / serine-glyoxylate transaminase / serine-pyruvate transaminase: K3756_05675.
Glycine => Guanidinoacetate. L-Arginine + Glycine <=> L-Ornithine + Guanidinoacetate (R00565, EC 2.1.4.1). Catalysed by glycine amidinotransferase: K3756_16310.
Creatine => Sarcosine. Creatine + H2O <=> Sarcosine + Urea (R01566, EC 3.5.3.3). Catalysed by creatinase: K3756_13665.
Glycine => 5-Aminolevulinate. Succinyl-CoA + Glycine <=> 5-Aminolevulinate + CoA + CO2 (R00830, EC 2.3.1.37). Catalysed by 5-aminolevulinate synthase: hemA (K3756_04770), hemA (K3756_11805), hemA (K3756_17740).
Glycine <=> L-Allothreonine. L-Allothreonine <=> Glycine + Acetaldehyde (R06171, EC 4.1.2.48). Catalysed by threonine aldolase: K3756_03800.
L-Threonine => 2-Oxobutanoate. L-Threonine <=> 2-Oxobutanoate + Ammonia (R00996, EC 4.3.1.19). Catalysed by threonine dehydratase: ilvA, K3756_04425, K3756_16140.
L-Threonine => L-2-Amino-3-oxobutanoic acid. L-Threonine + NAD+ <=> L-2-Amino-3-oxobutanoic acid + NADH + H+ (R01465, EC 1.1.1.103). Catalysed by threonine 3-dehydrogenase: tdh (K3756_17445).
L-Serine <=> Hydroxypyruvate. L-Serine + Pyruvate <=> Hydroxypyruvate + L-Alanine (R00585, EC 2.6.1.51). Catalysed by alanine-glyoxylate transaminase / serine-glyoxylate transaminase / serine-pyruvate transaminase: K3756_05675.
L-Serine <=> Glycine. L-Serine + Glyoxylate <=> Hydroxypyruvate + Glycine (R00588, EC 2.6.1.45). Catalysed by alanine-glyoxylate transaminase / serine-glyoxylate transaminase / serine-pyruvate transaminase: K3756_05675.
L-Serine => L-Tryptophan. L-Serine + Indoleglycerol phosphate <=> L-Tryptophan + D-Glyceraldehyde 3-phosphate + H2O (R02722, EC 4.2.1.20). Catalysed by tryptophan synthase alpha chain: trpA (K3756_04665); tryptophan synthase beta chain: trpB (K3756_04605).
D-Glycerate <=> Hydroxypyruvate. D-Glycerate + NAD+ <=> Hydroxypyruvate + NADH + H+ (R01388, EC 1.1.1.81). Catalysed by glyoxylate/hydroxypyruvate reductase: K3756_15620.
D-Glycerate <=> Hydroxypyruvate. D-Glycerate + NADP+ <=> Hydroxypyruvate + NADPH + H+ (R01392, EC 1.1.1.79, 1.1.1.81). Catalysed by glyoxylate/hydroxypyruvate reductase: K3756_15620.
D-Glycerate => 2-Phospho-D-glycerate. D-Glycerate + ATP <=> 2-Phospho-D-glycerate + ADP (R08572, EC 2.7.1.165). Catalysed by glycerate 2-kinase: K3756_01875.
2-Phospho-D-glycerate <=> 3-Phospho-D-glycerate (R01518, EC 5.4.2.12). Catalysed by 2,3-bisphosphoglycerate-independent phosphoglycerate mutase: gpmI (K3756_16810).

Name of this pathway: Glycine, serine and threonine metabolism - Sulfitobacter sp. S190
KEGG pathway susq00260
Class: Metabolism > Amino acid metabolism

Modules complete in this genome
Serine biosynthesis, glycerate-3P => serine (M00020)
Betaine biosynthesis, choline => betaine (M00555)
Glycine cleavage system (M00621)
